One subsystem of SRR9219824.asm1 (Gibbons-Lab/2021_microbiome_course_data), a genome-scale metabolic model of an organism or community that the file does not name: 24 reactions.
The model file names no subsystems; reactions are grouped by the subsystem or pathway that their identifiers have in BiGG, VMH, KEGG or MetaCyc, so a group may be only a fragment of its pathway.

1. 1,4-alpha-D-glucan transport via diffusion (extracellular to periplasm) irreversible, EC 2.4.1.161
   1,4-alpha-D-glucan [extracellular space] => 1,4-alpha-D-glucan [periplasm]
   MetaNetX MNXR94694

2. 2 5 diketo D gluconate transport via diffusion  extracellular to periplasm
   2,5-diketo-D-gluconate [extracellular space] <=> 2,5-diketo-D-gluconate [periplasm]

3. 3OXOADPt LPAREN ex RPAREN
   3-Oxoadipate [extracellular space] <=> 3-Oxoadipate [periplasm]
   MetaNetX MNXR94968

4. Protocatechuate outher membrane transport
   3,4-Dihydroxybenzoate [extracellular space] <=> 3,4-Dihydroxybenzoate [periplasm]
   MetaNetX MNXR94985

5. 4-Hydroxybenzoate transport (extracellular)
   4-Hydroxybenzoate [extracellular space] <=> 4-Hydroxybenzoate [periplasm]
   MetaNetX MNXR95013

6. 4 Oxopentanoate transport via diffusion
   4 Oxopentanoate [extracellular space] <=> 4 Oxopentanoate [periplasm]

7. Adenosine transport via diffusion (extracellular to periplasm)
   Adenosine [extracellular space] <=> Adenosine [periplasm]
   MetaNetX MNXR95460

8. Benzyl alcohol transport via diffusion (extraorganism to periplasm)
   Benzyl alcohol [periplasm] <=> Benzyl alcohol [extracellular space]
   MetaNetX MNXR96361

9. Co transport via diffusion (extracellular to periplasm)
   Carbon monoxide [extracellular space] <=> Carbon monoxide [periplasm]
   Genes: none (spontaneous)
   MetaNetX MNXR96863

10. Creatine transport via diffusion  extracellular to periplasm
   Creatine cytosol [extracellular space] <=> Creatine cytosol [periplasm]

11. Creatinine transport via diffusion  extracellular to periplasm
   Creatinine [extracellular space] <=> Creatinine [periplasm]

12. Ferric-dicitrate transport via ton system (extracellular)
   Fe(III)dicitrate [extracellular space] + H+ [periplasm] => Fe(III)dicitrate [periplasm] + H+ [cytosol]
   MetaNetX MNXR99509

13. Fe-enterobactin transport via ton system (extracellular)
   Fe-enterobactin [extracellular space] + H+ [periplasm] => Fe-enterobactin [periplasm] + H+ [cytosol]
   MetaNetX MNXR99549

14. Glutarate transport via diffusion  extracellular to periplasm
   Glutarate [extracellular space] <=> Glutarate [periplasm]

15. Bicarbonate transport via diffusion (extracellular to periplasm)
   Bicarbonate [extracellular space] <=> Bicarbonate [periplasm]
   Rhea 28695, 28696; MetaNetX MNXR100484

16. MaltoseMaltotriose transport via diffusion (extracellular to periplasm) irreversible
   Maltose [extracellular space] => Maltose [periplasm]
   Rhea 33171, 33172; MetaNetX MNXR101364

17. Phenylethanol transport difusion
   Phenylethyl alcohol [extracellular space] <=> Phenylethyl alcohol [periplasm]

18. R 3 Hydroxy acid transport diffusion C100  extracellular to periplasm
   3 hydroxydecanoic acid [periplasm] <=> 3 hydroxydecanoic acid [extracellular space]

19. R 3 Hydroxy acid transport diffusion C101  extracellular to periplasm
   3 Hydroxy 4Z decenic acid [periplasm] <=> 3 Hydroxy 4Z decenic acid [extracellular space]

20. R 3 Hydroxy acid transport diffusion C140  extracellularperiplasm
   3 Hydroxytetradecanoic acid [periplasm] <=> 3 Hydroxytetradecanoic acid [extracellular space]

21. R 3 Hydroxy acid transport diffusion C60  extracellular to periplasm
   3 hydroxyhexanoic acid [periplasm] <=> 3 hydroxyhexanoic acid [extracellular space]

22. Salmochelin S4 Fe III transport via ton system extracellular
   H+ [periplasm] + Salmochelin-S4-Fe-III [extracellular space] => H+ [cytosol] + Salmochelin-S4-Fe-III [periplasm]
   MetaNetX MNXR104258

23. Trinitrotoluene transport via diffusion  extracellular to periplasm  irreversible
   2 4 6 Trinitrotoluene [extracellular space] => 2 4 6 Trinitrotoluene [periplasm]

24. Uridine transport via diffusion (extracellular to periplasm)
   Uridine [extracellular space] <=> Uridine [periplasm]
   MetaNetX MNXR105165

Subsystem: Transport, Outer Membrane